One subsystem of 140.38 (emmamglass/ProbioticsAndWomensHealth), a genome-scale metabolic model of Borrelia hermsii: 9 reactions and 6 genes.
The model file names no subsystems; reactions are grouped by the subsystem or pathway that their identifiers have in BiGG, VMH, KEGG or MetaCyc, so a group may be only a fragment of its pathway.
The model names genes by KEGG entries, such as bhr:BH0010. These are probably homologs, not this organism's own genes.

1. CoA:apo-[acyl-carrier-protein] pantetheinephosphotransferase, EC 2.7.8.-, 2.7.8.7
   CoA + apo-ACP ⇌ Adenosine 3-5-bisphosphate + ACP  (cytosol)
   Genes: bhr:BH0010

2. ATP:pantothenate 4'-phosphotransferase, EC 2.7.1.33, 2.7.1.34
   Pantetheine + ATP ⇌ Phosphopantetheine + ADP + H+  (cytosol)
   Genes: bhi:L283_02620

3. Pantetheine-Phosphate Adenylyltransferase, EC 2.7.7.3
   ATP + Phosphopantetheine → PPi + Dephospho-CoA  (cytosol)
   Genes: bhr:BH0702

4. Dephospho-Coa Kinase, EC 2.7.1.24
   Dephospho-CoA + ATP → ADP + CoA + H+  (cytosol)
   Genes: bhr:BH0547

5. ATP:pantothenate 4'-phosphotransferase, EC 2.7.1.33
   PAN + ATP ⇌ 4-phosphopantothenate + ADP + H+  (cytosol)
   Genes: bhi:L283_02620

6. (R)-4'-Phosphopantothenate:L-Cysteine Ligase, EC 6.3.2.5
   L-Cysteine + 4-phosphopantothenate + CTP → PPi + CMP + 2 H+ + (R)-4'-Phosphopantothenoyl-L-cysteine  (cytosol)
   Genes: bhi:L283_04110

7. ATP:pantothenate 4'-phosphotransferase, EC 2.7.1.33
   N-Pantothenoylcysteine + ATP ⇌ (R)-4'-Phosphopantothenoyl-L-cysteine + ADP + H+  (cytosol)
   Genes: bhi:L283_02620

8. N-[(R)-4'-Phosphopantothenoyl]-L-cysteine carboxy-lyase, EC 4.1.1.36
   (R)-4'-Phosphopantothenoyl-L-cysteine + H+ → CO2 + Phosphopantetheine  (cytosol)
   Genes: bhi:L283_04110

9. (R)-Pantoate:NADP+ 2-oxidoreductase, EC 1.1.1.169
   Pantoate + NADP ⇌ 2-Dehydropantoate + NADPH + H+  (cytosol)
   Genes: sdz:Asd1617_00381

Subsystem: Pantothenate and CoA biosynthesis